Path2Models BMID000000140738: Novobiocin biosynthesis
Organism: Yersinia pestis A1122
2 reactions and 3 genes.
The model assigns no subsystems; reactions are grouped by the KEGG pathway of their KEGG reaction, so a group may be only a fragment of its pathway. Arrows are two-way because the pipeline did not curate directions.

1. L-tyrosine:2-oxoglutarate aminotransferase (MNXR32524_i), EC 2.6.1.1, 2.6.1.5, 2.6.1.57, 2.6.1.9
   2-oxoglutarate + L-tyrosine zwitterion <-> 3-(4-hydroxyphenyl)pyruvate + L-glutamate  (intracellular)
   Genes: A1122_18165 or A1122_03530
   KEGG R00734

2. Prephenate:NAD+ oxidoreductase(decarboxylating) (MNXR4402_i), EC 1.3.1.12, 1.3.1.43, 1.3.1.52
   prephenate + NAD(+) <-> NADH(2-) + CO(2) + 3-(4-hydroxyphenyl)pyruvate  (intracellular)
   Genes: A1122_09545
   KEGG R01728